SRR9275106.asm1 (Gibbons-Lab/2021_microbiome_course_data): Anaplerotic Reactions
Organism: an organism or community that the file does not name
4 reactions and 4 genes.
The model file names no subsystems; reactions are grouped by the subsystem or pathway that their identifiers have in BiGG, VMH, KEGG or MetaCyc, so a group may be only a fragment of its pathway.

1. Malic enzyme (NADP), EC 1.1.1.40
   L-Malate + Nicotinamide adenine dinucleotide phosphate → CO2 + Nicotinamide adenine dinucleotide phosphate - reduced + Pyruvate  (cytosol)
   Genes: k141_51_144

2. Inorganic diphosphatase, EC 3.6.1.1
   H2O + Diphosphate → H+ + 2 Phosphate  (cytosol)
   Genes: k141_51_185 or k141_67_62

3. Inorganic triphosphatase, EC 3.6.1.25
   H2O + Inorganic triphosphate → H+ + Phosphate + Diphosphate  (cytosol)
   Genes: k141_51_185

4. Phosphoenolpyruvate carboxylase, EC 4.1.1.31
   CO2 + H2O + Phosphoenolpyruvate → H+ + Oxaloacetate + Phosphate  (cytosol)
   Genes: k141_0_14